Path2Models BMID000000140411: Glycerophospholipid metabolism
Organism: Treponema azotonutricium (strain ATCC BAA-888 / DSM 13862 / ZAS-9)
15 reactions and 17 genes.
The model assigns no subsystems; reactions are grouped by the KEGG pathway of their KEGG reaction, so a group may be only a fragment of its pathway. Arrows are two-way because the pipeline did not curate directions.

1. CDP-diacylglycerol:L-serine 3-phosphatidyltransferase (MNXR58187_i), EC 2.7.8.8
   H(+) + CMP + 3-sn-phosphatidyl-L-serine ⇌ a CDP-diacylglycerol + L-serine  (intracellular)
   Genes: TREAZ_2049 or MetaCyc_GHPL_291_MONOMER
   KEGG R01800

2. CTP:phosphatidate cytidyltransferase (MNXR5890_i), EC 2.7.7.41
   H(+) + diphosphate(3-) + a CDP-diacylglycerol ⇌ H(+) + a 1,2-diacylglycerol-3-phosphate + CTP(3-)  (intracellular)
   Genes: TREAZ_0621 or MetaCyc_GHPL_137_MONOMER or MetaCyc_GHPL_1718_MONOMER
   KEGG R01799

3. acyl-CoA:1-acyl-sn-glycerol-3-phosphate 2-O-acyltransferase (MNXR7806_i), EC 2.3.1.51
   a 1,2-diacylglycerol-3-phosphate + CoA ⇌ 1-acyl-sn-glycerol 3-phosphate + acyl-CoA  (intracellular)
   Genes: TREAZ_3635
   KEGG R02241

4. acyl-CoA:sn-glycerol-3-phosphate 1-O-acyltransferase (MNXR6027_i), EC 2.3.1.15
   CoA + 1-acyl-sn-glycerol 3-phosphate ⇌ acyl-CoA + sn-glycerol 3-phosphate(2-)  (intracellular)
   Genes: TREAZ_2393
   KEGG R00851

5. sn-Glycero-3-phosphoethanolamine glycerophosphohydrolase (MNXR2803_i), EC 3.1.4.2, 3.1.4.46
   H2O + sn-glycero-3-phosphoethanolamine zwitterion ⇌ H(+) + ethanolamine + sn-glycerol 3-phosphate(2-)  (intracellular)
   Genes: TREAZ_1505
   KEGG R01470

6. L-1-phosphatidylethanolamine:L-serine phosphatidyltransferase (MNXR57369_i), EC 2.7.8.29
   ethanolamine + 3-sn-phosphatidyl-L-serine ⇌ sn-glycero-3-phosphoethanolamine zwitterion + L-serine  (intracellular)
   Genes: TREAZ_2048
   KEGG R07376

7. Phsophatidyl-L-serine carboxy-lyase (MNXR56304_i), EC 4.1.1.65
   H(+) + 3-sn-phosphatidyl-L-serine ⇌ CO(2) + sn-glycero-3-phosphoethanolamine zwitterion  (intracellular)
   Genes: TREAZ_2048 or MetaCyc_GHPL_292_MONOMER
   KEGG R02055

8. sn-Glycero-3-phosphocholine glycerophosphohydrolase (MNXR2802_i), EC 3.1.4.2, 3.1.4.46
   H2O + L-alpha-glycerophosphocholine ⇌ H(+) + sn-glycerol 3-phosphate(2-) + choline  (intracellular)
   Genes: TREAZ_1505
   KEGG R01030

9. ATP:choline phosphotransferase (MNXR1153_i), EC 2.7.1.32
   H(+) + choline phosphate + ADP ⇌ ATP + choline  (intracellular)
   Genes: MetaCyc_GHPL_1693_MONOMER
   KEGG R01021

10. CDP-diacylglycerol:sn-glycerol-3-phosphate 3-phosphatidyltransferase (MNXR1099_i), EC 2.7.8.5
   H(+) + CMP + 3-(3-sn-phosphatidyl)-sn-glycerol 1-phosphate ⇌ a CDP-diacylglycerol + sn-glycerol 3-phosphate(2-)  (intracellular)
   Genes: TREAZ_1446 or MetaCyc_GHPL_894_MONOMER
   KEGG R01801

11. 1,2-diacyl-sn-glycerol 3-phosphate phosphohydrolase (MNXR4097_i), EC 3.1.3.4, 3.1.3.81
   1,2-diacyl-sn-glycerol + phosphate ⇌ a 1,2-diacylglycerol-3-phosphate + H2O  (intracellular)
   Genes: MetaCyc_GHPL_946_MONOMER
   KEGG R02239

12. ATP:1,2-diacylglycerol 3-phosphotransferase (MNXR1417_i), EC 2.7.1.107
   H(+) + a 1,2-diacylglycerol-3-phosphate + ADP ⇌ ATP + 1,2-diacyl-sn-glycerol  (intracellular)
   Genes: MetaCyc_GHPL_1475_MONOMER
   KEGG R02240

13. CDP-choline:1,2-diacyl-sn-glycerol cholinephosphotransferase (MNXR25388_i), EC 2.7.8.2
   H(+) + a 1,2-diacyl-sn-glycero-3-phosphocholine + CMP ⇌ CDP-choline(1-) + 1,2-diacyl-sn-glycerol  (intracellular)
   KEGG R01321

14. CTP:choline-phosphate cytidylyltransferase (MNXR1143_i), EC 2.7.7.15
   H(+) + choline phosphate + CTP(3-) ⇌ H(+) + diphosphate(3-) + CDP-choline(1-)  (intracellular)
   KEGG R01890

15. Phosphatidylcholine 2-acylhydrolase (MNXR59236_i), EC 3.1.1.4
   H(+) + fatty acid anion + 1-acylglycerophosphocholine ⇌ H(+) + a 1,2-diacyl-sn-glycero-3-phosphocholine + H2O  (intracellular)
   Genes: MetaCyc_GHPL_2466_MONOMER or MetaCyc_GHPL_3539_MONOMER
   KEGG R01313, R01315

Genes: TREAZ_2049, MetaCyc_GHPL_291_MONOMER, TREAZ_3635, TREAZ_2393, TREAZ_1505, TREAZ_0621, MetaCyc_GHPL_137_MONOMER, MetaCyc_GHPL_1718_MONOMER, TREAZ_2048, MetaCyc_GHPL_292_MONOMER, TREAZ_1446, MetaCyc_GHPL_894_MONOMER, MetaCyc_GHPL_946_MONOMER, MetaCyc_GHPL_2466_MONOMER, MetaCyc_GHPL_3539_MONOMER, MetaCyc_GHPL_1693_MONOMER, MetaCyc_GHPL_1475_MONOMER